Thiamine metabolism in Sarcina nov ERR1022421
Subsystem of AGORA2 Sarcina nov ERR1022421, a genome-scale metabolic model of Sarcina nov ERR1022421, version 2.01. It holds 7 reactions and 16 genes.

reaction | equation | compartment | EC | gene rule | PMID
thiazole phosphate synthesis | ATP + L-cysteine + 1-deoxy-D-xylulose 5-phosphate + L-tyrosine => 4-Hydroxy-benzyl alcohol + 4-Methyl-5-(2-phosphoethyl)-thiazole + L-alanine + AMP + CO2 + H2O + H+ + Diphosphate | cytosol | - | (ERR1022421.contigs.RAST.CDS.3061 or ERR1022421.contigs.RAST.CDS.3495 or ERR1022421.contigs.RAST.CDS.6502 or ERR1022421.contigs.RAST.CDS.2108 or ERR1022421.contigs.RAST.CDS.5785 or ERR1022421.contigs.RAST.CDS.5456 or ERR1022421.contigs.RAST.CDS.2969 or ERR1022421.contigs.RAST.CDS.2786 or ERR1022421.contigs.RAST.CDS.1898 or ERR1022421.contigs.RAST.CDS.2870) and unknown genes | -
thiamine-phosphate diphosphorylase | 2-Methyl-4-amino-5-hydroxymethylpyrimidine diphosphate + 4-Methyl-5-(2-phosphoethyl)-thiazole + H+ => Diphosphate + Thiamin monophosphate | cytosol | 2.5.1.3 | ERR1022421.contigs.RAST.CDS.5153 | -
Thiamin Pyrophosphokinase (Ec 2.7.6.2) | ATP + Thiamin => AMP + H+ + Thiamine diphosphate | cytosol | 2.7.6.2 | ERR1022421.contigs.RAST.CDS.1869 or ERR1022421.contigs.RAST.CDS.6089 | -
thiaminase | H2O + Thiamin => 4-Amino-5-hydroxymethyl-2-methylpyrimidine + 4-Methyl-5-(2-hydroxyethyl)-thiazole + H+ | cytosol | 3.5.99.2 | ERR1022421.contigs.RAST.CDS.6546 | -
hydroxymethylpyrimidine kinase (ATP) | 4-Amino-5-hydroxymethyl-2-methylpyrimidine + ATP => 4-Amino-2-methyl-5-phosphomethylpyrimidine + ADP + H+ | cytosol | 2.7.1.49 | ERR1022421.contigs.RAST.CDS.5155 | -
phosphomethylpyrimidine kinase | 4-Amino-2-methyl-5-phosphomethylpyrimidine + ATP => 2-Methyl-4-amino-5-hydroxymethylpyrimidine diphosphate + ADP | cytosol | 2.7.4.7 | ERR1022421.contigs.RAST.CDS.5155 | -
hydroxyethylthiazole kinase | 4-Methyl-5-(2-hydroxyethyl)-thiazole + ATP => 4-Methyl-5-(2-phosphoethyl)-thiazole + ADP + H+ | cytosol | 2.7.1.50 | ERR1022421.contigs.RAST.CDS.5154 | -